Cardiolipin Biosynthesis CL(i-12:0/i-12:0/i-16:0/a-13:0) (SMP0051243, PW052151)

Organism: Homo sapiens
Category: Disease

Description
Cardiolipin (CL) is an important component of the inner mitochondrial membrane where it constitutes about 20% of the total lipid composition. It is essential for the optimal function of numerous enzymes that are involved in mitochondrial energy metabolism. (Wikipedia) Cardiolipin biosynthesis occurs mainly in the mitochondria, but there also exists an alternative synthesis route for CDP-diacylglycerol that takes place in the endoplasmic reticulum. This second route may supplement this pathway. All membrane-localized enzymes are coloured dark green in the image. First, dihydroxyacetone phosphate (or glycerone phosphate) from glycolysis is used by the cytosolic enzyme glycerol-3-phosphate dehydrogenase [NAD(+)] to synthesize sn-glycerol 3-phosphate. Second, the mitochondrial outer membrane enzyme glycerol-3-phosphate acyltransferase esterifies an acyl-group to the sn-1 position of sn-glycerol 3-phosphate to form 1-acyl-sn-glycerol 3-phosphate (lysophosphatidic acid or LPA). Third, the enzyme 1-acyl-sn-glycerol-3-phosphate acyltransferase converts LPA into phosphatidic acid (PA or 1,2-diacyl-sn-glycerol 3-phosphate) by esterifying an acyl-group to the sn-2 position of the glycerol backbone. PA is then transferred to the inner mitochondrial membrane to continue cardiolipin synthesis. Fourth, magnesium-dependent phosphatidate cytidylyltransferase catalyzes the conversion of PA into CDP-diacylglycerol. Fifth, CDP-diacylglycerol--glycerol-3-phosphate 3-phosphatidyltransferase synthesizes phosphatidylglycerophosphate (PGP). Sixth, phosphatidylglycerophosphatase and protein-tyrosine phosphatase dephosphorylates PGP to form phosphatidylglycerol (PG). Last, cardiolipin synthase catalyzes the synthesis of cardiolipin by transferring a phosphatidyl group from a second CDP-diacylglycerol to PG. It requires a divalent metal cation cofactor. Newly synthesized cardiolipins undergo remodeling, a process carried out by the enzyme tafazzin. A mutated tafazzin gene disrupts this post-synthetic remodeling and causes Barth syndrome (BTHS), an X-linked human disease (PMID: 16973164). BTHS patients seem to lack acyl specificity and consequently, many potential cardiolipin species can exist (PMID: 16226238).

Proteins
Phosphatidate cytidylyltransferase 2 (CDS2, O95674); Cardiolipin synthase (CRLS1, Q9UJA2); CDP-diacylglycerol--glycerol-3-phosphate 3-phosphatidyltransferase, mitochondrial (PGS1, Q32NB8); Glycerol-3-phosphate acyltransferase 1, mitochondrial (GPAM, Q9HCL2); Glycerol-3-phosphate dehydrogenase [NAD(+)], cytoplasmic (GPD1, P21695); Phosphatidylglycerophosphatase and protein-tyrosine phosphatase 1 (PTPMT1, Q8WUK0); 1-acyl-sn-glycerol-3-phosphate acyltransferase epsilon (AGPAT5, Q9NUQ2)

Metabolites
CDP-DG(i-12:0/i-12:0); CDP-DG(i-16:0/a-13:0); CL(i-12:0/i-12:0/i-16:0/a-13:0); Coenzyme A; Cytidine monophosphate; Cytidine triphosphate; Dihydroxyacetone phosphate; Glycerol 3-phosphate; Hydrogen Ion; Isododecanoyl-CoA; LPA(i-12:0/0:0); NAD; NADH; PA(i-12:0/i-12:0); PG(i-12:0/i-12:0); PGP(i-12:0/i-12:0); Phosphate; Pyrophosphate; Water

Steps
1. NADH + Dihydroxyacetone phosphate + Hydrogen Ion => NAD + Glycerol 3-phosphate; catalyst: Glycerol-3-phosphate dehydrogenase [NAD(+)], cytoplasmic (GPD1)
2. Isododecanoyl-CoA + Glycerol 3-phosphate => Coenzyme A + LPA(i-12:0/0:0); catalyst: Glycerol-3-phosphate acyltransferase 1, mitochondrial (GPAM)
3. LPA(i-12:0/0:0) + Isododecanoyl-CoA => Coenzyme A + PA(i-12:0/i-12:0); catalyst: 1-acyl-sn-glycerol-3-phosphate acyltransferase epsilon (AGPAT5)
4. PA(i-12:0/i-12:0) + Cytidine triphosphate => Pyrophosphate + CDP-DG(i-12:0/i-12:0); catalyst: Phosphatidate cytidylyltransferase 2 (CDS2); EC 2.7.7.41
5. CDP-DG(i-12:0/i-12:0) + Glycerol 3-phosphate => Cytidine monophosphate + PGP(i-12:0/i-12:0); catalyst: CDP-diacylglycerol--glycerol-3-phosphate 3-phosphatidyltransferase, mitochondrial (PGS1); EC 2.7.8.5
6. Water + PGP(i-12:0/i-12:0) => PG(i-12:0/i-12:0) + Phosphate; catalyst: Phosphatidylglycerophosphatase and protein-tyrosine phosphatase 1 (PTPMT1)
7. PG(i-12:0/i-12:0) + CDP-DG(i-16:0/a-13:0) => Cytidine monophosphate + CL(i-12:0/i-12:0/i-16:0/a-13:0); catalyst: Cardiolipin synthase (CRLS1)

Linked pathways
Glycolysis via Dihydroxyacetone phosphate

References
PMID 16678169, PMID 21173190, PMID 22409430, PMID 18238778, PMID 16460752, PMID 24549054, PMID 7772607, PMID 14702039, PMID 17974005